# Cardiolipin Biosynthesis CL(10:0/a-13:0/a-15:0/20:0) (SMP0179373)

Organism: Homo sapiens
Category: Metabolic

## Description
Cardiolipin (CL) is an important component of the inner mitochondrial membrane where it constitutes about 20% of the total lipid composition. It is essential for the optimal function of numerous enzymes that are involved in mitochondrial energy metabolism (Wikipedia). Cardiolipin biosynthesis occurs mainly in the mitochondria, but there also exists an alternative synthesis route for CDP-diacylglycerol that takes place in the endoplasmic reticulum. This second route may supplement this pathway. All membrane-localized enzymes are coloured dark green in the image. First, dihydroxyacetone phosphate (or glycerone phosphate) from glycolysis is used by the cytosolic enzyme glycerol-3-phosphate dehydrogenase [NAD(+)] to synthesize sn-glycerol 3-phosphate. Second, the mitochondrial outer membrane enzyme glycerol-3-phosphate acyltransferase esterifies an acyl-group to the sn-1 position of sn-glycerol 3-phosphate to form 1-acyl-sn-glycerol 3-phosphate (lysophosphatidic acid or LPA). Third, the enzyme 1-acyl-sn-glycerol-3-phosphate acyltransferase converts LPA into phosphatidic acid (PA or 1,2-diacyl-sn-glycerol 3-phosphate) by esterifying an acyl-group to the sn-2 position of the glycerol backbone. PA is then transferred to the inner mitochondrial membrane to continue cardiolipin synthesis. Fourth, magnesium-dependent phosphatidate cytidylyltransferase catalyzes the conversion of PA into CDP-diacylglycerol. Fifth, CDP-diacylglycerol--glycerol-3-phosphate 3-phosphatidyltransferase synthesizes phosphatidylglycerophosphate (PGP). Sixth, phosphatidylglycerophosphatase and protein-tyrosine phosphatase dephosphorylates PGP to form phosphatidylglycerol (PG). Last, cardiolipin synthase catalyzes the synthesis of cardiolipin by transferring a phosphatidyl group from a second CDP-diacylglycerol to PG. It requires a divalent metal cation cofactor.

## Proteins
Glycerol-3-phosphate dehydrogenase [NAD(+)], cytoplasmic (GPD1, P21695); 1-Acyl-sn-glycerol-3-phosphate acyltransferase epsilon (AGPAT5, Q9NUQ2); Phosphatidate cytidylyltransferase 2 (CDS2, O95674); CDP-diacylglycerol--glycerol-3-phosphate 3-phosphatidyltransferase, mitochondrial (PGS1, Q32NB8); Phosphatidylglycerophosphatase and protein-tyrosine phosphatase 1 (PTPMT1, Q8WUK0); Cardiolipin synthase (CRLS1, Q9UJA2); Glycerol-3-phosphate acyltransferase

## Genes in the diagram
GPAM

## Metabolites
Anteisotridecanoyl-CoA; Coenzyme A; Cytidine monophosphate; Cytidine triphosphate; Decanoyl-CoA; Dihydroxyacetone phosphate; Glycerol 3-phosphate; Hydrogen Ion; LysoPA(10:0/0:0); NAD; NADH; PA(10:0/a-13:0); PG(16:0/16:0); Phosphate; Pyrophosphate; Water

## Reactions among these elements
1. Dihydroxyacetone phosphate + NADH => Glycerol 3-phosphate + NAD; catalyst: Glycerol-3-phosphate dehydrogenase [NAD(+)], cytoplasmic (GPD1)
2. Decanoyl-CoA + Glycerol 3-phosphate => Coenzyme A + LysoPA(10:0/0:0); catalyst: Glycerol-3-phosphate acyltransferase (GPAM), glycerol-3-phosphate acyltransferase
3. LysoPA(10:0/0:0) + Anteisotridecanoyl-CoA => Coenzyme A + PA(10:0/a-13:0); catalyst: 1-Acyl-sn-glycerol-3-phosphate acyltransferase epsilon

## References
PMID 16678169, PMID 21173190, PMID 22409430, PMID 18238778, PMID 24549054, PMID 7772607, PMID 14702039, PMID 17974005